AGORA 1.03 Porphyromonas uenonis 60-3: Lipopolysaccharide biosynthesis
Organism: Porphyromonas uenonis 60-3
29 reactions and 7 genes.

- D-Arabinose + pyruvate => 3-Deoxy-D-manno-2-octulosonate in the cytosol. 3-Deoxy-D-manno-octulosonate synthase, encoded by unknown gene.
- CTP + 3-Deoxy-D-manno-2-octulosonate => CMP-3-deoxy-D-manno-octulosonate + Diphosphate in the cytosol. 3-deoxy-manno-octulosonate cytidylyltransferase (EC 2.7.7.38), encoded by g.2611.peg.975.
- CMP-3-deoxy-D-manno-octulosonate + KDO-lipid IV(A) <=> CMP + H+ + KDO(2)-lipid IV(A) in the cytosol. 3-deoxy-D-manno-octulosonic acid transferase, encoded by unknown gene.
- Dodecanoyl-ACP (n-C12:0ACP) + KDO(2)-lipid IV(A) => acyl carrier protein + KDO(2)-lipid IV(A) with laurate in the cytosol. Endotoxin Synthesis (lauroyl transferase) (EC 2.3.1.241), encoded by g.2611.peg.65.
- KDO(2)-lipid IV(A) with laurate + Myristoyl-ACP (n-C14:0ACP) => acyl carrier protein + KDO(2)-lipid (A) in the cytosol. Endotoxin Synthesis (myristoyl transferase) (EC 2.3.1.243), encoded by unknown gene.
- ADP-L-glycero-D-manno-heptose + KDO(2)-lipid (A) => ADP + H+ + heptosyl-kdo2-lipidA in the cytosol. heptosyltransferase I (LPS core synthesis) (EC 2.4), encoded by unknown gene.
- ADP-L-glycero-D-manno-heptose + heptosyl-kdo2-lipidA => ADP + H+ + heptosyl-heptosyl-kdo2-lipidA in the cytosol. heptosyltransferase II (LPS core synthesis) (EC 2), encoded by unknown gene.
- ATP + heptosyl-heptosyl-kdo2-lipidA => ADP + H+ + phospho-heptosyl-heptosyl-kdo2-lipidA in the cytosol. LPS heptose kinase I (LPS core synthesis), encoded by unknown gene.
- ADP-L-glycero-D-manno-heptose + phospho-heptosyl-heptosyl-kdo2-lipidA => ADP + H+ + heptosyl-phospho-heptosyl-heptosyl-kdo2-lipidA in the cytosol. heptosyltransferase III (LPS core synthesis), encoded by unknown gene.
- ATP + heptosyl-phospho-heptosyl-heptosyl-kdo2-lipidA => ADP + H+ + phospho-heptosyl-phospho-heptosyl-heptosyl-kdo2-lipidA in the cytosol. LPS heptose kinase II (LPS core synthesis), encoded by unknown gene.
- CMP-3-deoxy-D-manno-octulosonate + phospho-heptosyl-phospho-heptosyl-heptosyl-kdo2-lipidA => CMP + H+ + kdo-phospho-heptosyl-phospho-heptosyl-heptosyl-kdo2-lipidA in the cytosol. 3-deoxy-D-manno-octulosonic acid transferase III (LPS core biosynthesis), encoded by unknown gene.
- dTDP-L-rhamnose + kdo-phospho-heptosyl-phospho-heptosyl-heptosyl-kdo2-lipidA => dTDP + H+ + inner core oligosaccharide lipid A (E coli) in the cytosol. rhamnosyltransferase I (LPS core biosynthesis), encoded by unknown gene.
- inner core oligosaccharide lipid A (E coli) + UDPglucose => glucosyl-inner core oligosaccharide lipid A + H+ + UDP in the cytosol. glucosyltransferase I (LPS core synthesis), encoded by unknown gene.
- glucosyl-inner core oligosaccharide lipid A + UDPglucose => galactosyl-glucosyl-inner core oligosaccharide lipid A + H+ + UDP in the cytosol. galactosyltransferase I (LPS core synthesis), encoded by unknown gene.
- galactosyl-glucosyl-inner core oligosaccharide lipid A + UDPglucose => glucosyl-galactosyl-glucosyl-inner core oligosaccharide lipid A + H+ + UDP in the cytosol. glucosyltransferase II (LPS core synthesis), encoded by unknown gene.
- glucosyl-galactosyl-glucosyl-inner core oligosaccharide lipid A + UDPglucose => glucosyl-glucosyl-galactosyl-glucosyl-inner core oligosaccharide lipid A + H+ + UDP in the cytosol. glucosyltransferase III (LPS core synthesis), encoded by unknown gene.
- ADP-L-glycero-D-manno-heptose + glucosyl-glucosyl-galactosyl-glucosyl-inner core oligosaccharide lipid A => ADP + core oligosaccharide lipid A + H+ in the cytosol. heptosyltransferase IV (LPS core synthesis) (EC 2.4.1.56), encoded by unknown gene.
- CMP-3-deoxy-D-manno-octulosonate + 2,3,23-Tetrakis(beta-hydroxymyristoyl)-D-glucosaminyl-1,6-beta-D-glucosamine 1,4-bisphosphate => CMP + H+ + KDO-lipid IV(A) in the cytosol. 3-deoxy-D-manno-octulosonic acid transferase (EC 2.4.99.12), encoded by unknown gene.
- Sedoheptulose 7-phosphate <=> D-Glycero-D-manno-heptose 7-phosphate in the cytosol. sedoheptulose 7-phosphate isomerase (reversible), encoded by unknown gene.
- ATP + D-Glycero-D-manno-heptose 7-phosphate => ADP + D-Glycero-D-manno-heptose 1,7-bisphosphate + H+ in the cytosol. D-glycero-D-manno-heptose 7-phosphate kinase, encoded by unknown gene.
- D-Glycero-D-manno-heptose 1,7-bisphosphate + H2O => D-Glycero-D-manno-heptose 1-phosphate + phosphate in the cytosol. D-glycero-D-manno-heptose 1,7-bisphosphate phosphatase, encoded by unknown gene.
- ATP + D-Glycero-D-manno-heptose 1-phosphate + H+ => ADP-D-glycero-D-manno-heptose + Diphosphate in the cytosol. D-glycero-D-manno-hepose 1-phosphate adenyltransferase (EC 2.7.7.70), encoded by unknown gene.
- ADP-D-glycero-D-manno-heptose => ADP-L-glycero-D-manno-heptose in the cytosol. ADP-D-glycero-D-manno-heptose epimerase (EC 5.1.3.20), encoded by unknown gene.
- dTDP-4-dehydro-6-deoxy-L-mannose(2-) + H+ + NADPH <=> dTDP-L-rhamnose + NADP+ in the cytosol. dTDP-4-dehydrorhamnose reductase, reversible, encoded by ((g.2611.peg.1415)) or ((g.2611.peg.1415)).
- H2O + UDP-3-O-(3-hydroxytetradecanoyl)-N-acetylglucosamine => acetate + UDP-3-O-(3-hydroxytetradecanoyl)-D-glucosamine in the cytosol. UDP-3-O-acetylglucosamine deacetylase (EC 3.5.1.108), encoded by unknown gene.
- (R)-3-Hydroxytetradecanoyl-[acyl-carrier protein] + UDP-3-O-(3-hydroxytetradecanoyl)-D-glucosamine => acyl carrier protein + H+ + UDP-2,3-bis(3-hydroxytetradecanoyl)glucosamine in the cytosol. UDP-3-O-(3-hydroxymyristoyl)glucosamine acyltransferase (EC 2.3.1.191), encoded by g.2611.peg.564.
- 2,3-Bis(3-hydroxytetradecanoyl)-beta-D-glucosaminyl 1-phosphate + UDP-2,3-bis(3-hydroxytetradecanoyl)glucosamine => H+ + Lipid A Disaccharide + UDP in the cytosol. Lipid A disaccaride synthase (EC 2.4.1.182), encoded by g.2611.peg.1610.
- ATP + Lipid A Disaccharide => ADP + H+ + 2,3,23-Tetrakis(beta-hydroxymyristoyl)-D-glucosaminyl-1,6-beta-D-glucosamine 1,4-bisphosphate in the cytosol. Tetraacyldisaccharide 4kinase (EC 2.7.1.130), encoded by g.2611.peg.510.
- H2O + UDP-2,3-bis(3-hydroxytetradecanoyl)glucosamine => 2 H+ + 2,3-Bis(3-hydroxytetradecanoyl)-beta-D-glucosaminyl 1-phosphate + UMP in the cytosol. UDP-sugar hydrolase (EC 3.6.1.54), encoded by g.2611.peg.206.